bin36.mdl (vicru93/Community-scale-metabolic-modelling-in-AD): genome-scale metabolic model of an organism or community that the file does not name
File bin36.mdl.xml in the GitHub repository vicru93/Community-scale-metabolic-modelling-in-AD.

The model has 608 reactions, 689 metabolites and 684 genes. Metabolites by compartment: cytosol 641, extracellular space 48.
The model file names no subsystems; reactions are grouped by the subsystem or pathway that their identifiers have in BiGG, VMH, KEGG or MetaCyc, so a group may be only a fragment of its pathway.

Subsystems (reactions, genes):
- Reactions with no subsystem: 54, 70
- Exchange and demand reactions: 49, 0
- Purine metabolism: 38, 37
- Pyrimidine metabolism: 33, 47
- Methane metabolism: 30, 70
- Porphyrin and chlorophyll metabolism: 25, 42
- Transport: 16, 11
- Lysine biosynthesis: 15, 15
- Glycolysis / Gluconeogenesis: 14, 37
- Glycerophospholipid metabolism: 14, 12
- Glycine, serine and threonine metabolism: 13, 19
- Valine, leucine and isoleucine biosynthesis: 13, 20
- Cysteine and methionine metabolism: 13, 20
- Arginine and proline metabolism: 12, 15
- Phenylalanine, tyrosine and tryptophan biosynthesis: 12, 17
- Nicotinate and nicotinamide metabolism: 11, 18
- Transport, extracellular: 11, 20
- Pantothenate and CoA biosynthesis: 10, 13
- Histidine metabolism: 10, 18
- Terpenoid backbone biosynthesis: 10, 12
- Riboflavin metabolism: 10, 13
- Alanine, aspartate and glutamate metabolism: 10, 24
- Inorganic Ion Transport and Metabolism: 8, 27
- Thiamine metabolism: 7, 12
- Amino sugar and nucleotide sugar metabolism: 7, 6
- Transport, Inner Membrane: 7, 8
- archaetidylserine and archaetidylethanolamine biosynthesis: 7, 10
- Fatty acid elongation: 6, 1
- Citrate cycle (TCA cycle): 6, 18
- methanofuran biosynthesis: 6, 3
- Streptomycin biosynthesis: 5, 12
- Peptidoglycan biosynthesis: 5, 6
- Coenzyme B Biosynthesis: 5, 0
- Valine, leucine and isoleucine degradation: 4, 3
- Glyoxylate and dicarboxylate metabolism: 4, 8
- Pentose phosphate pathway: 4, 7
- Folate biosynthesis: 4, 8
- Pyruvate metabolism: 3, 3
- Nitrogen metabolism: 3, 4
- Propanoate metabolism: 3, 12
- methyl-coenzyme M oxidation to CO2: 3, 7
- Vitamins & Cofactor Biosynthesis: 3, 0
- Amino Acid Metabolism: 2, 4
- Pentose and glucuronate interconversions: 2, 4
- Fatty acid biosynthesis: 2, 6
- Fatty Acid Degradation: 2, 1
- Fatty acid activation: 2, 4
- Glutathione metabolism: 2, 2
- Phenylalanine metabolism: 2, 5
- adenosylcobalamin biosynthesis II (aerobic): 2, 2
- Vitamin B6 metabolism: 2, 4
- long-chain fatty acid activation: 2, 4
- Cofactor and Prosthetic Group Biosynthesis: 2, 6
- Oxidative Phosphorylation: 2, 4
- molybdenum cofactor biosynthesis: 2, 6
- methanogenesis from H2 and CO2: 2, 11
- factor 420 biosynthesis: 2, 4
- Transport, Outer Membrane Porin: 2, 4
- tetrahydromethanopterin biosynthesis: 2, 2
- coenzyme M biosynthesis I: 2, 0
- Threonine and Lysine Metabolism: 2, 1
- One carbon pool by folate: 2, 0
- archaetidylinositol biosynthesis: 2, 0
- Benzoate degradation: 1, 1
- (aminomethyl)phosphonate degradation: 1, 2
- L-lysine biosynthesis I: 1, 2
- Peptidoglycan Metabolism: 1, 2
- Inositol phosphate metabolism: 1, 2
- Synthesis and degradation of ketone bodies: 1, 2
- Alternate Carbon Metabolism: 1, 2
- Galactose metabolism: 1, 6
- Ubiquinone and other terpenoid-quinone biosynthesis: 1, 4
- Respiration: 1, 2
- Butanoate metabolism: 1, 4
- Tyrosine metabolism: 1, 2
- enterobacterial common antigen biosynthesis: 1, 2
- phenylmercury acetate degradation: 1, 1
- Central Metabolism: 1, 2
- pyruvate to cytochrome bo oxidase electron transfer: 1, 2
- TCA cycle: 1, 3
- Cofactor and Prosthetic Group Metabolism: 1, 2
- Fructose and mannose metabolism: 1, 2
- lactate biosynthesis (archaea): 1, 2
- thiazole biosynthesis II (aerobic bacteria): 1, 2
- pyruvate fermentation to acetate and lactate I: 1, 2
- S-methyl-5'-thioadenosine degradation III: 1, 1
- superpathway of branched chain amino acid biosynthesis: 1, 2
- bis(tungstenpterin) cofactor biosynthesis: 1, 4
- ATP biosynthesis: 1, 16
- thiamine diphosphate biosynthesis I (E. coli): 1, 2
- 6-hydroxymethyl-dihydropterin diphosphate biosynthesis II (Methanocaldococcus): 1, 2
- prenylated FMNH2 biosynthesis: 1, 2
- thioredoxin pathway: 1, 2
- thiazole biosynthesis I (facultative anaerobic bacteria): 1, 2
- thiazole component of thiamine diphosphate biosynthesis I: 1, 2
- Lysine degradation: 1, 0
- Tryptophan metabolism: 1, 0
- Nucleotide Salvage Pathway: 1, 0
- aminopropanol phosphate biosynthesis II: 1, 0
- Transport, Golgi Apparatus: 1, 0
- L-lysine degradation VII: 1, 0
- coenzyme B/coenzyme M regeneration I (methanophenazine-dependent): 1, 0
- Citric Acid Cycle: 1, 0
- Transport, Nuclear: 1, 0
- Coenzyme M Biosynthesis: 1, 0
- Cysteine Metabolism: 1, 0

Biomass reaction GramNegativeBiomass: 0.0332 DNA + 0.6256 Protein + 0.2202 mRNA + 0.00548423 CoM + 0.00548423 5-O-({[(2S)-1-{[(1S)-1-carboxylato-4-{[(1S)-1-carboxylato-4-{[(1S)-1,3-dicarboxylatopropyl]amino}-4-oxobutyl]amino}-4-oxobutyl]amino}-1-oxopropan-2-yl]oxy}phosphinato)-1-deoxy-1-(8-hydroxy-2,4-dioxo-2H-pyrimido[4,5-b]quinolin-3-id-10(4H)-yl)-D-ribitol + 0.00548423 Calomide + 0.00548423 HTP + 0.00548423 Tetrahydrofolate + 0.00548423 Acetyl-CoA + 0.00548423 CoA + 0.00548423 NAD + 0.00548423 NADH + 0.00548423 NADP + 0.00548423 NADPH + 0.00548423 Succinyl-CoA + 0.00548423 methanofuran b + 0.00548423 Putrescine + 0.00548423 Spermidine + 0.00548423 ACP + 0.0106068 2,3-bis-O-geranylgeranyl-sn-glycero-1-phosphoethanolamine + 0.0106068 (2S)-2,3-bis{[(3R,7R,11R)-3,7,11,15-tetramethylhexadecyl]oxy}propyl (1S,2R,3S,4S,5R,6R)-2,3,4,6-tetrahydroxy-5-(phosphonatooxy)cyclohexyl phosphate + 0.0106068 2,3-O-diphytanyl-sn-glycero-1-phospho-myo-inositol + 0.0106068 2,3-O-phytanyl-sn-glycero-1-phosphoethanolamine + 0.0106068 (2S,8S,12E,16E,20E)-2-azaniumyl-13,17,21,25-tetramethyl-5-oxido-8-{[(2E,6E,10E)-3,7,11,15-tetramethylhexadeca-2,6,10,14-tetraen-1-yl]oxy}-4,6,10-trioxa-5-phosphahexacosa-12,16,20,24-tetraen-1-oate 5-oxide + 0.0106068 (2S,8S,13R,17R,21R)-2-azaniumyl-13,17,21,25-tetramethyl-5-oxido-8-{[(3R,7R,11R)-3,7,11,15-tetramethylhexadecyl]oxy}-4,6,10-trioxa-5-phosphahexacosan-1-oate 5-oxide + 0.00432681 UDP-glucose + 0.00432681 UDP-galactose + 0.00432681 UDP-N-acetyl-D-galactosamine + 0.00432681 UDPglucuronate + 40 ATP + 40 H2O => 0.00548423 Dimethylbenzimidazole + 0.00548423 Cobinamide + 39.9945 ADP + 0.00548423 apo-ACP + 39.9945 Phosphate + 40 H+ + Biomass